A KEGG organism pathway
Organism: Pseudomonas aeruginosa B18 (Prokaryotes > Bacteria > other Gammaproteobacteria > Pseudomonas)
Derived from the reference map by orthology, which does not show that the pathway is active here.

## Interactions and regulation (reference wiring, genes placed by orthology)
- B18_14355 [MMAB] activates Cob(II)alamin by binding.

## Genes
- B18_21090: 5-methyltetrahydrofolate--homocysteine methyltransferase [K00548; EC 2.1.1.13]
- B18_14355: cob(I)alamin adenosyltransferase [K00798; EC 2.5.1.17]

The pathway described above: Cobalamin transport and metabolism - Pseudomonas aeruginosa B18
KEGG pathway sech04980
Class: Organismal Systems > Digestive system
